Alternate Carbon Metabolism in an organism or community that the file does not name
Subsystem of GCF_964250425.1 (pascalaldo/bigg_models_data), a genome-scale metabolic model of an organism or community that the file does not name. It holds 80 reactions and 115 genes.
The model file names no subsystems; reactions are grouped by the subsystem or pathway that their identifiers have in BiGG, VMH, KEGG or MetaCyc, so a group may be only a fragment of its pathway.

1. 1,3-propanediol dehydrogenase
   3-Hydroxypropanal + H+ + NADPH <=> 1,3-Propanediol + NADP+  (cytosol)
   Genes: CLOINNGCF_964250425_11605

2. Arbutin 6-phosphate glucohydrolase, EC 3.2.1.86
   Arbutin 6-phosphate + H2O => D-Glucose 6-phosphate + Hydroquinone  (cytosol)
   Genes: CLOINNGCF_964250425_08110 or CLOINNGCF_964250425_08860 or CLOINNGCF_964250425_10020 or CLOINNGCF_964250425_10925 or CLOINNGCF_964250425_14015 or (CLOINNGCF_964250425_08110 and CLOINNGCF_964250425_10020)

3. Phosphoglucomutase, EC 5.4.2.2, 5.4.2.5, 5.4.2.8
   D-Glucose 1-phosphate <=> D-Glucose 6-phosphate  (cytosol)
   Genes: CLOINNGCF_964250425_03875 or CLOINNGCF_964250425_06625 or CLOINNGCF_964250425_07175 or CLOINNGCF_964250425_08140

4. Acetyl-CoA:acetoacetyl-CoA transferase, EC 2.8.3.8, 2.8.3.9
   Acetoacetate + Acetyl-CoA => Acetoacetyl-CoA + Acetate  (cytosol)
   Genes: CLOINNGCF_964250425_06495

5. Adenosine hydrolase, EC 3.2.2.1, 3.2.2.7, 3.2.2.8
   Adenosine + H2O => Adenine + D-Ribose  (cytosol)
   Genes: CLOINNGCF_964250425_19075

6. Ribokinase, EC 2.7.1.15
   ATP + D-Ribose => ADP + H+ + Alpha-D-Ribose 5-phosphate  (cytosol)
   Genes: CLOINNGCF_964250425_03685 or CLOINNGCF_964250425_11425 or CLOINNGCF_964250425_19070

7. Phosphopentomutase, EC 5.4.2.2, 5.4.2.7
   Alpha-D-Ribose 1-phosphate <=> Alpha-D-Ribose 5-phosphate  (cytosol)
   Genes: CLOINNGCF_964250425_20180

8. Ribose 5-phosphate phosphatase
   H2O + Alpha-D-Ribose 5-phosphate => Phosphate + D-Ribose  (cytosol)
   Genes: CLOINNGCF_964250425_03875 or CLOINNGCF_964250425_03985 or CLOINNGCF_964250425_12670 or CLOINNGCF_964250425_14210 or CLOINNGCF_964250425_18545

9. Alcohol dehydrogenase (butanol), EC 1.1.1.-
   Butanol + NAD+ <=> Butanal + H+ + NADH  (cytosol)

10. Allantoate amidohydrolase, EC 3.5.3.9
   Allantoate + 2 H2O + 2 H+ => CO2 + 2 Ammonium + (-)-Ureidoglycolate  (cytosol)
   Genes: CLOINNGCF_964250425_19805

11. N-acetylmannosamine 6-phosphate epimerase, EC 5.1.3.9
   N-Acetyl-D-mannosamine 6-phosphate <=> N-Acetyl-D-glucosamine 6-phosphate  (cytosol)
   Genes: CLOINNGCF_964250425_02835 or CLOINNGCF_964250425_03485

12. N-acetylglucosamine-6-phosphate deacetylase, EC 3.5.1.25
   N-Acetyl-D-glucosamine 6-phosphate + H2O => Acetate + D-Glucosamine 6-phosphate  (cytosol)
   Genes: CLOINNGCF_964250425_04805 or CLOINNGCF_964250425_07465 or CLOINNGCF_964250425_18580

13. Glucosamine-6-phosphate deaminase, EC 3.5.99.6
   D-Glucosamine 6-phosphate + H2O => D-Fructose 6-phosphate + Ammonium  (cytosol)
   Genes: CLOINNGCF_964250425_05215 or CLOINNGCF_964250425_18560 or CLOINNGCF_964250425_19025

14. D-fructose 6-phosphate phosphatase
   D-Fructose 6-phosphate + H2O => D-Fructose + Phosphate  (cytosol)
   Genes: CLOINNGCF_964250425_03050 or CLOINNGCF_964250425_03875 or CLOINNGCF_964250425_03985 or CLOINNGCF_964250425_12670 or CLOINNGCF_964250425_14210 or CLOINNGCF_964250425_18545

15. Hexokinase (D-fructose:ATP), EC 2.7.1.1, 2.7.1.4
   ATP + D-Fructose => ADP + D-Fructose 6-phosphate + H+  (cytosol)
   Genes: CLOINNGCF_964250425_06930

16. Mannitol-1-phosphate 5-dehydrogenase, EC 1.1.1.17
   D-Mannitol 1-phosphate + NAD+ <=> D-Fructose 6-phosphate + H+ + NADH  (cytosol)
   Genes: CLOINNGCF_964250425_12225 or CLOINNGCF_964250425_13240 or CLOINNGCF_964250425_13245 or CLOINNGCF_964250425_13375

17. Mannose-6-phosphate isomerase, EC 5.3.1.8
   D-Mannose 6-phosphate <=> D-Fructose 6-phosphate  (cytosol)
   Genes: CLOINNGCF_964250425_12205 or CLOINNGCF_964250425_15825 or CLOINNGCF_964250425_15980 or CLOINNGCF_964250425_17930

18. Sorbitol-6-phosphate dehydrogenase, EC 1.1.1.140
   NAD+ + D-Sorbitol 6-phosphate <=> D-Fructose 6-phosphate + H+ + NADH  (cytosol)
   Genes: CLOINNGCF_964250425_12535

19. L-ascorbate 6-phosphate lactonase, EC 3.1.1.-
   L-ascorbate-6-phosphate + H2O => 3-keto-L-gulonate-6-phosphate + H+  (cytosol)
   Genes: CLOINNGCF_964250425_13710

20. 3-keto-L-gulonate 6-phosphate decarboxylase, EC 4.1.1.85
   3-keto-L-gulonate-6-phosphate + H+ => CO2 + L-Xylulose 5-phosphate  (cytosol)

21. L-xylulose 5-phosphate 3-epimerase, EC 5.-.-.-, 5.1.3.22
   L-Xylulose 5-phosphate => L-Ribulose 5-phosphate  (cytosol)
   Genes: CLOINNGCF_964250425_13680

22. L-ribulose-phosphate 4-epimerase, EC 5.1.3.4
   L-Ribulose 5-phosphate <=> D-Xylulose 5-phosphate  (cytosol)
   Genes: CLOINNGCF_964250425_03180 or CLOINNGCF_964250425_08075 or CLOINNGCF_964250425_13685

23. 6-phospho-beta-glucosidase
   6-Phospho-beta-D-glucosyl-(1,4)-D-glucose + H2O => D-Glucose 6-phosphate + D-Glucose  (cytosol)
   Genes: CLOINNGCF_964250425_08110 or CLOINNGCF_964250425_08860 or CLOINNGCF_964250425_10020 or CLOINNGCF_964250425_14015

24. 3,5-cyclic-nucleotide phosphodiesterase
   Cyclic diguanosine monophosphate + H2O => 5-Phosphoguanylyl(3->5)guanosine + H+  (cytosol)
   Genes: CLOINNGCF_964250425_03140 or CLOINNGCF_964250425_06585 or CLOINNGCF_964250425_09465 or CLOINNGCF_964250425_09690 or CLOINNGCF_964250425_10545 or CLOINNGCF_964250425_12880 or CLOINNGCF_964250425_16165 or CLOINNGCF_964250425_16170 or CLOINNGCF_964250425_21430

25. Cytidine hydrolase, EC 3.2.2.3, 3.2.2.8
   Cytidine + H2O => Cytosine + D-Ribose  (cytosol)
   Genes: CLOINNGCF_964250425_19075

26. Diacetylchitobiose-6-phosphate hydrolase
   Diacetylchitobiose-6-phosphate + H2O => N-Acetyl-D-glucosamine 6-phosphate + N-Acetyl-D-glucosamine  (cytosol)
   Genes: CLOINNGCF_964250425_22265

27. Deoxyribokinase, EC 2.7.1.15
   ATP + Deoxyribose => 2-Deoxy-D-ribose 5-phosphate + ADP + H+  (cytosol)
   Genes: CLOINNGCF_964250425_11425

28. Deoxyribose-phosphate aldolase, EC 4.1.2.4
   2-Deoxy-D-ribose 5-phosphate => Acetaldehyde + Glyceraldehyde 3-phosphate  (cytosol)
   Genes: CLOINNGCF_964250425_15935 or CLOINNGCF_964250425_16095

29. Aldehyde dehydrogenase (acetaldehyde, NAD), EC 1.2.1.3, 1.2.1.5
   Acetaldehyde + H2O + NAD+ => Acetate + 2 H+ + NADH  (cytosol)
   Genes: CLOINNGCF_964250425_14630

30. Aldehyde dehydrogenase (acetaldehyde, NADP), EC 1.2.1.-, 1.2.1.4, 1.2.1.5
   Acetaldehyde + H2O + NADP+ => Acetate + 2 H+ + NADPH  (cytosol)
   Genes: CLOINNGCF_964250425_11605

31. Glyceraldehyde-3-phosphate phosphatase
   Glyceraldehyde 3-phosphate + H2O => D-Glyceraldehyde + Phosphate  (cytosol)
   Genes: CLOINNGCF_964250425_03875

32. Alcohol dehydrogenase (glycerol), EC 1.1.1.21, 1.1.1.72
   D-Glyceraldehyde + H+ + NADH <=> Glycerol + NAD+  (cytosol)
   Genes: CLOINNGCF_964250425_04450

33. Glycerol dehydrogenase, EC 1.1.1.6
   Glycerol + NAD+ => Dihydroxyacetone + H+ + NADH  (cytosol)
   Genes: CLOINNGCF_964250425_10385

34. Dihydroxyacetone phosphotransferase, EC 2.7.1.121
   Dihydroxyacetone + Phosphoenolpyruvate => Dihydroxyacetone phosphate + Pyruvate  (cytosol)
   Genes: CLOINNGCF_964250425_04915 or (CLOINNGCF_964250425_04465 and CLOINNGCF_964250425_04910) or (CLOINNGCF_964250425_02705 and CLOINNGCF_964250425_12155 and CLOINNGCF_964250425_17185)

35. Alkaline phosphatase, EC 3.1.3.1, 3.1.3.2
   Dihydroxyacetone phosphate + H2O => Dihydroxyacetone + Phosphate  (cytosol)
   Genes: CLOINNGCF_964250425_03875

36. L-fuculose 1-phosphate aldolase, EC 4.1.2.17
   L-Fuculose 1-phosphate <=> Dihydroxyacetone phosphate + L-Lactaldehyde  (cytosol)
   Genes: CLOINNGCF_964250425_04475 or CLOINNGCF_964250425_07305 or CLOINNGCF_964250425_17275

37. Glycerol-3-phosphate dehydrogenase (NADP), EC 1.1.1.94
   Glycerol 3-phosphate + NADP+ <=> Dihydroxyacetone phosphate + H+ + NADPH  (cytosol)
   Genes: CLOINNGCF_964250425_01630 or CLOINNGCF_964250425_17170

38. Tagatose-bisphosphate aldolase, EC 4.1.2.40
   D-Tagatose 1,6-biphosphate <=> Dihydroxyacetone phosphate + Glyceraldehyde 3-phosphate  (cytosol)
   Genes: CLOINNGCF_964250425_07295 or CLOINNGCF_964250425_12560 or (CLOINNGCF_964250425_12560 and CLOINNGCF_964250425_19345) or (CLOINNGCF_964250425_12560 and CLOINNGCF_964250425_21550)

39. Lactaldehyde dehydrogenase, EC 1.2.1.22
   H2O + L-Lactaldehyde + NAD+ => 2 H+ + L-Lactate + NADH  (cytosol)
   Genes: CLOINNGCF_964250425_14630

40. Glycerol kinase, EC 2.7.1.30
   ATP + Glycerol => ADP + Glycerol 3-phosphate + H+  (cytosol)
   Genes: CLOINNGCF_964250425_00090

41. Glycerol-3-phosphatase, EC 3.1.3.2, 3.1.3.21
   Glycerol 3-phosphate + H2O => Glycerol + Phosphate  (cytosol)
   Genes: CLOINNGCF_964250425_03985 or CLOINNGCF_964250425_14210

42. Phosphopentomutase 2 (deoxyribose), EC 5.4.2.7
   2-Deoxy-D-ribose 1-phosphate <=> 2-Deoxy-D-ribose 5-phosphate  (cytosol)
   Genes: CLOINNGCF_964250425_20180

43. D-fructose 1-phosphate phosphatase
   D-Fructose 1-phosphate + H2O => D-Fructose + Phosphate  (cytosol)
   Genes: CLOINNGCF_964250425_03875 or CLOINNGCF_964250425_12670 or CLOINNGCF_964250425_14210 or CLOINNGCF_964250425_18545

44. Beta-fructofuranosidase, EC 3.2.1.26
   H2O + Sucrose 6-phosphate => D-Fructose + D-Glucose 6-phosphate  (cytosol)
   Genes: CLOINNGCF_964250425_06935

45. Fructose-1-phosphate kinase, EC 2.7.1.56
   ATP + D-Fructose 1-phosphate => ADP + D-Fructose 1,6-bisphosphate + H+  (cytosol)
   Genes: CLOINNGCF_964250425_06865 or CLOINNGCF_964250425_15815

46. Aldose-1-epimerase, EC 5.1.3.3
   Beta D-Galactose => D-Galactose  (periplasm)
   Genes: CLOINNGCF_964250425_15725

47. A-galactosidase (melibiose), EC 3.2.1.22
   H2O + Melibiose => D-Galactose + D-Glucose  (cytosol)
   Genes: CLOINNGCF_964250425_07480

48. Galactokinase, EC 2.7.1.6
   ATP + D-Galactose <=> ADP + Alpha-D-Galactose 1-phosphate + H+  (cytosol)
   Genes: CLOINNGCF_964250425_15730

49. Galactitol-1-phosphate dehydrogenase, EC 1.1.1.251
   Galactitol 1-phosphate + NAD+ <=> H+ + NADH + D-Tagatose 6-phosphate  (cytosol)
   Genes: CLOINNGCF_964250425_06685 or CLOINNGCF_964250425_08045 or CLOINNGCF_964250425_08280

50. Phosphofructokinase, EC 2.7.1.11, 2.7.1.144, 2.7.1.56
   ATP + D-Tagatose 6-phosphate => ADP + H+ + D-Tagatose 1,6-biphosphate  (cytosol)
   Genes: CLOINNGCF_964250425_06865 or CLOINNGCF_964250425_14340 or CLOINNGCF_964250425_21550

51. Phosphogluconate phosphatase
   6-Phospho-D-gluconate + H2O => D-Gluconate + Phosphate  (cytosol)
   Genes: CLOINNGCF_964250425_03875

52. 5-keto-D-gluconate 5-reductase
   D-Gluconate + NAD+ <=> 5-Dehydro-D-gluconate + H+ + NADH  (cytosol)
   Genes: CLOINNGCF_964250425_03025

53. Hydroxypyruvate reductase (NADH), EC 1.1.1.26, 1.1.1.29, 1.1.1.81
   H+ + Hydroxypyruvate + NADH => (R)-Glycerate + NAD+  (cytosol)
   Genes: CLOINNGCF_964250425_13290 or CLOINNGCF_964250425_13300

54. Ketoinositol reductase
   2-Inosose + H+ + NADPH => Myo-Inositol + NADP+  (cytosol)
   Genes: CLOINNGCF_964250425_02990 or CLOINNGCF_964250425_05560

55. 2-O-alpha-mannosyl-6-phosphate-D-glycerate hydrolase, EC 3.2.1.170
   H2O + 2(alpha-D-Mannosyl-6-phosphate)-D-glycerate => (R)-Glycerate + D-Mannose 6-phosphate  (cytosol)
   Genes: CLOINNGCF_964250425_06365

56. Mannose 6-phosphate phosphatase
   H2O + D-Mannose 6-phosphate => D-Mannose + Phosphate  (cytosol)
   Genes: CLOINNGCF_964250425_03050 or CLOINNGCF_964250425_03875 or CLOINNGCF_964250425_03985 or CLOINNGCF_964250425_14210 or CLOINNGCF_964250425_18545

57. Hexokinase (D-mannose:ATP), EC 2.7.1.1, 2.7.1.7
   ATP + D-Mannose => ADP + H+ + D-Mannose 6-phosphate  (cytosol)
   Genes: CLOINNGCF_964250425_02970

58. Phosphomannomutase, EC 5.4.2.8
   D-Mannose 1-phosphate <=> D-Mannose 6-phosphate  (cytosol)
   Genes: CLOINNGCF_964250425_17180

59. 2-Oxobutanoate formate lyase, EC 2.3.1.54
   2-Oxobutanoate + CoA => Formate + Propanoyl-CoA  (cytosol)
   Genes: CLOINNGCF_964250425_11260 or CLOINNGCF_964250425_16305 or (CLOINNGCF_964250425_03360 and CLOINNGCF_964250425_16300) or (CLOINNGCF_964250425_03480 and CLOINNGCF_964250425_16300) or (CLOINNGCF_964250425_19370 and CLOINNGCF_964250425_19375)

60. Phosphate acetyltransferase, EC 2.3.1.222, 2.3.1.8
   Phosphate + Propanoyl-CoA => CoA + Propanoyl phosphate  (cytosol)
   Genes: CLOINNGCF_964250425_03670

61. Propionate kinase, EC 2.7.2.15
   ADP + Propanoyl phosphate <=> ATP + Propionate (n-C3:0)  (cytosol)
   Genes: CLOINNGCF_964250425_15500

62. Phosphoglycolate phosphatase, EC 3.1.3.18
   2-Phosphoglycolate + H2O => Glycolate + Phosphate  (cytosol)
   Genes: CLOINNGCF_964250425_02575 or CLOINNGCF_964250425_02980 or CLOINNGCF_964250425_17045 or CLOINNGCF_964250425_17775

63. Glycolate oxidase
   Glycolate + Menaquinone 8 => Glyoxylate + Menaquinol 8  (cytosol)

64. Glycolate oxidase
   2-Demethylmenaquinone 8 + Glycolate => 2-Demethylmenaquinol 8 + Glyoxylate  (cytosol)

65. Sucrose hydrolyzing enzyme, EC 2.4.1.10, 2.4.1.4, 2.4.1.9, 3.2.1.10, 3.2.1.20, 3.2.1.26, 3.2.1.48
   H2O + Sucrose => D-Fructose + D-Glucose  (cytosol)
   Genes: CLOINNGCF_964250425_06935

66. Trehalose-6-phosphate hydrolase, EC 3.2.1.122, 3.2.1.93
   H2O + Alpha,alpha'-Trehalose 6-phosphate => D-Glucose 6-phosphate + D-Glucose  (cytosol)
   Genes: CLOINNGCF_964250425_09125

67. Alpha,alpha-trehalase (periplasm), EC 3.2.1.28
   H2O + Trehalose => 2 D-Glucose  (periplasm)

68. UDPglucose 4-epimerase, EC 5.1.3.2
   UDPglucose <=> UDPgalactose  (cytosol)
   Genes: CLOINNGCF_964250425_17355 or CLOINNGCF_964250425_19620 or CLOINNGCF_964250425_20590 or CLOINNGCF_964250425_20690

69. Uridine hydrolase, EC 3.2.2.3
   H2O + Uridine => D-Ribose + Uracil  (cytosol)
   Genes: CLOINNGCF_964250425_19075

70. Xylose isomerase, EC 5.3.1.5
   D-Xylose <=> D-Xylulose  (cytosol)

71. Xylulokinase, EC 2.7.1.17
   ATP + D-Xylulose => ADP + H+ + D-Xylulose 5-phosphate  (cytosol)
   Genes: CLOINNGCF_964250425_08270

72. Amylomaltase (maltotriose), EC 2.4.1.25
   Maltose + Maltotriose => D-Glucose + Maltotetraose  (cytosol)
   Genes: CLOINNGCF_964250425_21990

73. Amylomaltase (maltotetraose), EC 2.4.1.25
   Maltose + Maltotetraose => D-Glucose + Maltopentaose  (cytosol)
   Genes: CLOINNGCF_964250425_21990

74. Amylomaltase (maltopentaose), EC 2.4.1.25
   Maltose + Maltopentaose => D-Glucose + Maltohexaose  (cytosol)
   Genes: CLOINNGCF_964250425_21990

75. Amylomaltase (maltohexaose), EC 2.4.1.25
   Maltose + Maltohexaose => D-Glucose + Maltoheptaose  (cytosol)
   Genes: CLOINNGCF_964250425_21990

76. Maltodextrin phosphorylase (maltoheptaose), EC 2.4.1.1
   Maltoheptaose + Phosphate <=> D-Glucose 1-phosphate + Maltohexaose  (cytosol)
   Genes: CLOINNGCF_964250425_21985

77. Maltodextrin phosphorylase (maltopentaose), EC 2.4.1.1
   Maltopentaose + Phosphate <=> D-Glucose 1-phosphate + Maltotetraose  (cytosol)
   Genes: CLOINNGCF_964250425_21985

78. Maltodextrin phosphorylase (maltohexaose), EC 2.4.1.1
   Maltohexaose + Phosphate <=> D-Glucose 1-phosphate + Maltopentaose  (cytosol)
   Genes: CLOINNGCF_964250425_21985

79. Maltodextrin glucosidase (maltotetraose)
   H2O + Maltotetraose => D-Glucose + Maltotriose  (cytosol)

80. Maltodextrin glucosidase (maltotriose), EC 3.2.1.20
   H2O + Maltotriose => D-Glucose + Maltose  (cytosol)